iGD1575 (diCenzo-GC/Tn-Core): Streptomycin biosynthesis
Organism: an organism or community that the file does not name
6 reactions and 11 genes.
The model file names no subsystems; reactions are grouped by the subsystem or pathway that their identifiers have in BiGG, VMH, KEGG or MetaCyc, so a group may be only a fragment of its pathway.

reaction | equation | compartment | EC | gene rule | PMID
dTTP:alpha-D-glucose-1-phosphate thymidylyltransferase | TTP + Glucose-1-phosphate ⇌ dTDPglucose + PPi | cytosol | 2.7.7.24 | smb21324 | -
dTDPglucose 4,6-hydro-lyase | dTDPglucose → H2O + dTDP-4-oxo-6-deoxy-D-glucose | cytosol | 4.2.1.46 | smb21326 or smb20239 or smb21052 or smb21426 or smb20458 | -
dTDP-4-dehydro-6-deoxy-D-glucose 3,5-epimerase | dTDP-4-oxo-6-deoxy-D-glucose ⇌ dTDP-4-oxo-L-rhamnose | cytosol | 5.1.3.13 | smb21325 or smb21428 | -
dTDP-6-deoxy-L-mannose:NADP+ 4-oxidoreductase | NADP + dTDP-rhamnose ⇌ H+ + NADPH + dTDP-4-oxo-L-rhamnose | cytosol | 1.1.1.133 | smb21327 | -
myo-Inositol:NAD+ 2-oxidoreductase | NAD + L-Inositol ⇌ H+ + NADH + 2-Inosose | cytosol | 1.1.1.18 | smb20899 | -
ATP:D-glucose 6-phosphotransferase | ATP + D-Glucose ⇌ ADP + D-glucose-6-phosphate | cytosol | 2.7.1.1, 2.7.1.2 | smc02835 | -

Genes: smb21324, smb20899, smb21326, smb20239, smb21052, smb21426, smb20458, smc02835, smb21325, smb21428, smb21327